Citric acid cycle in Escherichia coli TA124
Subsystem of AGORA2 Escherichia coli TA124, a genome-scale metabolic model of Escherichia coli TA124, version 2.01. It holds 25 reactions and 33 genes.

1. aconitase (half-reaction A, Citrate hydro-lyase) (ACONTa), EC 4.2.1.3
   Citrate ⇌ cis-Aconitate + H2O  (cytosol)
   Genes: ESRG_RS15655 or (ESRG_RS05485 and ESRG_RS05485)
   MetaNetX MNXR443

2. aconitase (half-reaction B, Isocitrate hydro-lyase) (ACONTb), EC 4.2.1.3
   cis-Aconitate + H2O ⇌ Isocitrate  (cytosol)
   Genes: ESRG_RS15655 or (ESRG_RS05485 and ESRG_RS05485)
   MetaNetX MNXR30609

3. isocitrate dehydrogenase NAD irreversible (ICDHxi)
   Isocitrate + NAD+ → 2-Oxoglutarate + CO2 + NADH  (cytosol)

4. 2-oxoglutarate dehydrogenase (r0163c), EC 1.2.4.2
   2-Oxoglutarate + H+ + Thiamine diphosphate → 3-Carboxy-1-hydroxypropyl-ThPP + CO2  (cytosol)
   Genes: 656435.3.1421_13.peg or 656435.3.734_11.peg or 656435.3.735_12.peg
   MetaNetX MNXR70375

5. 3-Carboxy-1-hydroxypropyl-ThPP:lipoamide (3CARLPDH), EC 1.2.4.2
   3-Carboxy-1-hydroxypropyl-ThPP + lipoamide ⇌ S-Succinyldihydrolipoamide + Thiamine diphosphate  (cytosol)
   Genes: 656435.3.1421_13.peg or 656435.3.734_11.peg or 656435.3.735_12.peg
   MetaNetX MNXR79613

6. Isocitrate Dehydrogenase (NADP) (ICDHy), EC 1.1.1.42
   Isocitrate + NADP+ → 2-Oxoglutarate + CO2 + NADPH  (cytosol)
   Genes: 656435.3.1249_7.peg

7. Isocitrate lyase (ICL), EC 4.1.3.1
   Isocitrate → glyoxylate + Succinate  (cytosol)
   Genes: 656435.3.2134_41.peg
   MetaNetX MNXR31733

8. succinate dehydrogenase (SUCD1i)
   FAD + Succinate → FADH2 + Fumarate  (cytosol)

9. fumarate reductase (FRD2), EC 1.3.99.1
   Fumarate + Menaquinol 8 → Menaquinone 8 + Succinate  (cytosol)
   Genes: 656435.3.1976_24.peg or 656435.3.1977_26.peg
   MetaNetX MNXR26704

10. Malate dehydrogenase (menaquinone 8 as acceptor) (MDH3), EC 1.1.5.4
   L-malate + Menaquinone 8 → Menaquinol 8 + Oxaloacetate  (cytosol)
   Genes: 656435.3.1933_40.peg
   MetaNetX MNXR26688

11. Malate Dehydrogenase (MDH), EC 1.1.1.299, 1.1.1.37
   L-malate + NAD+ ⇌ H+ + NADH + Oxaloacetate  (cytosol)
   Genes: 656435.3.36_38.peg or 656435.3.869_38.peg
   Rhea 21435; KEGG R00342; MetaNetX MNXR101439

12. Oxaloacetate synthase, reversible (OAASr), EC 2.3.3.1, 2.3.3.3, 4.1.3.7
   Citrate + CoA + H+ ⇌ Acetyl-CoA + H2O + Oxaloacetate  (cytosol)
   Genes: 656435.3.728.peg
   MetaNetX MNXR1298

13. phosphoenolpyruvate carboxykinase (PPCK), EC 4.1.1.49
   ATP + Oxaloacetate → ADP + CO2 + Phosphoenolpyruvate  (cytosol)

14. succinate dehydrogenase (irreversible) (menaquinone8) (SUCDimq)
   Menaquinone 8 + Succinate → Fumarate + Menaquinol 8  (cytosol)
   Genes: 656435.3.730_29.peg or 656435.3.731_33.peg

15. fumarate reductase (FRD3), EC 1.3.99.1
   2-Demethylmenaquinol 8 + Fumarate → 2-Demethylmenaquinone 8 + Succinate  (cytosol)
   Genes: 656435.3.1976_24.peg or 656435.3.1977_26.peg
   MetaNetX MNXR69006

16. succinate dehydrogenase (irreversible) (SUCDi), EC 1.3.5.2
   Ubiquinone-8 + Succinate → Fumarate + Ubiquinol-8  (cytosol)
   Genes: 656435.3.730_29.peg or 656435.3.731_33.peg
   MetaNetX MNXR69008

17. fumarate reductase (FRD7), EC 1.3.99.1
   Fumarate + Ubiquinol-8 → Ubiquinone-8 + Succinate  (cytosol)

18. succinyl-CoA synthetase (ADP-forming) (SUCOAS), EC 6.2.1.5
   ATP + CoA + Succinate ⇌ ADP + phosphate + Succinyl-CoA  (cytosol)
   Genes: 656435.3.736_21.peg or 656435.3.737_20.peg
   MetaNetX MNXR4958

19. succinyl-CoA:enzyme N6-(dihydrolipoyl)lysine S-succinyltransferase, irreversible (r0556ci)
   dihydrolipoamide + Succinyl-CoA → S-Succinyldihydrolipoamide + CoA  (cytosol)
   Genes: 656435.3.1421_13.peg or 656435.3.734_11.peg or 656435.3.735_12.peg

20. Fumarase (FUM), EC 4.2.1.2
   Fumarate + H2O ⇌ L-malate  (cytosol)
   Genes: 656435.3.1991_36.peg or 656435.3.2011_34.peg or 656435.3.2579_36.peg or 656435.3.2580_34.peg or 656435.3.741_37.peg
   Rhea 12463; KEGG R01082; MetaNetX MNXR99705

21. (S)-Malate:FAD oxidoreductase, irreversible (MALFADOi)
   FAD + L-malate → FADH2 + Oxaloacetate  (cytosol)
   Genes: ESRG_RS13370

22. Malate dehydrogenase (ubiquinone 8 as acceptor) (MDH2), EC 1.1.5.4
   L-malate + Ubiquinone-8 → Oxaloacetate + Ubiquinol-8  (cytosol)
   Genes: 656435.3.1933_40.peg
   MetaNetX MNXR69427

23. malic enzyme (NAD) (ME1), EC 1.1.1.38
   L-malate + NAD+ → CO2 + NADH + Pyruvate  (cytosol)
   Genes: ESRG_RS03240
   MetaNetX MNXR3470

24. Citrate Lyase (CITL), EC 4.1.3.6
   Citrate → Acetate + Oxaloacetate  (cytosol)
   Genes: ESRG_RS06195 or ESRG_RS06190 or ESRG_RS06200
   Rhea 10763; KEGG R00362; MetaNetX MNXR96731

25. succinate dehyrdogenase (SUCD4), EC 1.3.99.1
   FADH2 + Ubiquinone-8 ⇌ FAD + Ubiquinol-8  (cytosol)
   Genes: ((ESRG_RS13165 or ESRG_RS18910) and (ESRG_RS18905 or ESRG_RS13160)) or ESRG_RS18920 or ESRG_RS18915
   MetaNetX MNXR84240

Genes: 656435.3.1421_13.peg, 656435.3.734_11.peg, 656435.3.735_12.peg, ESRG_RS15655, ESRG_RS05485, ESRG_RS06195, ESRG_RS06190, ESRG_RS06200, 656435.3.1976_24.peg, 656435.3.1977_26.peg, 656435.3.1991_36.peg, 656435.3.2011_34.peg, 656435.3.2579_36.peg, 656435.3.2580_34.peg, 656435.3.741_37.peg, 656435.3.1249_7.peg, 656435.3.2134_41.peg, ESRG_RS13370, 656435.3.36_38.peg, 656435.3.869_38.peg, 656435.3.1933_40.peg, ESRG_RS03240, 656435.3.728.peg, ESRG_RS13165, ESRG_RS18910, ESRG_RS18905, ESRG_RS13160, ESRG_RS18920, ESRG_RS18915, 656435.3.730_29.peg, 656435.3.731_33.peg, 656435.3.736_21.peg, 656435.3.737_20.peg